One subsystem of 166486.0 (lanl/friendlyNets), a genome-scale metabolic model of Roseburia intestinalis: 6 reactions and 4 genes.
The model file names no subsystems; reactions are grouped by the subsystem or pathway that their identifiers have in BiGG, VMH, KEGG or MetaCyc, so a group may be only a fragment of its pathway.

1. 3-oxo-glutaryl-[acp] methyl ester synthase
   Malonyl-acp-methyl-ester + Malonyl-acyl-carrierprotein- <=> CO2 + ACP + 3-Ketoglutaryl-ACP-methyl-ester  (cytosol)
   Genes: UQT30893.1

2. 3-oxo-glutaryl-[acp] methyl ester reductase, EC 1.1.1.100
   3-Ketoglutaryl-ACP-methyl-ester + NADPH + H+ <=> 3-Hydroxyglutaryl-ACP-methyl-ester + NADP  (cytosol)
   Genes: UQT30892.1

3. RXN-11477, EC 4.2.1.59
   3-Hydroxyglutaryl-ACP-methyl-ester => Enoylglutaryl-ACP-methyl-esters + H2O  (cytosol)
   Genes: UQT30894.1

4. 3-oxo-pimeloyl-[acp] methyl ester reductase, EC 1.1.1.100
   3-Ketopimeloyl-ACP-methyl-esters + NADPH + H+ <=> NADP + 3-hydroxypimeloyl-ACP-methyl-esters  (cytosol)
   Genes: UQT30892.1

5. RXN-11481, EC 4.2.1.59
   3-hydroxypimeloyl-ACP-methyl-esters => Enoylpimeloyl-ACP-methyl-esters + H2O  (cytosol)
   Genes: UQT30894.1

6. biotin synthase, EC 2.8.1.6
   2 S-Adenosyl-L-methionine + L-Cysteine + Dethiobiotin => L-Alanine + 2 L-Methionine + BIOT + 2 5'-Deoxyadenosine  (cytosol)
   Genes: UQT30718.1

Genes: UQT30892.1, UQT30894.1, UQT30893.1, UQT30718.1

Subsystem: biotin biosynthesis I